One subsystem of Bacteroides coprophilus DSM 18228 (cgj-tang/MAMBO_MCMC_run), a genome-scale metabolic model of Phocaeicola coprophilus DSM 18228 = JCM 13818: 4 reactions and 4 genes.
The model file names no subsystems; reactions are grouped by the subsystem or pathway that their identifiers have in BiGG, VMH, KEGG or MetaCyc, so a group may be only a fragment of its pathway.

1. fatty-acid--CoA ligase (hexadecanoate), EC 6.2.1.3
   ATP + Coenzyme A + Hexadecanoate (n-C16:0) ⇌ AMP + Palmitoyl-CoA (n-C16:0CoA) + Diphosphate  (cytosol)
   Genes: 0000000.0.peg.1008 [g231] or 0000000.0.peg.2092 [g232] or 0000000.0.peg.721 [g233] or 0000000.0.peg.754 [g234]

2. fatty-acid--CoA ligase (hexadecenoate), EC 3.1.2.14
   ATP + Coenzyme A + Hexadecenoate (n-C16:1) ⇌ AMP + Hexadecenoyl-CoA (n-C16:1CoA) + Diphosphate  (cytosol)
   Genes: 0000000.0.peg.1008 [g231] or 0000000.0.peg.2092 [g232] or 0000000.0.peg.721 [g233] or 0000000.0.peg.754 [g234]

3. fatty-acid--CoA ligase (octadecanoate), EC 6.2.1.3
   ATP + Coenzyme A + octadecanoate (n-C18:0) ⇌ AMP + Diphosphate + Stearoyl-CoA (n-C18:0CoA)  (cytosol)
   Genes: 0000000.0.peg.1008 [g231] or 0000000.0.peg.2092 [g232] or 0000000.0.peg.721 [g233] or 0000000.0.peg.754 [g234]

4. fatty-acid--CoA ligase (octadecenoate), EC 6.2.1.3
   ATP + Coenzyme A + octadecenoate (n-C18:1) ⇌ AMP + Octadecenoyl-CoA (n-C18:1CoA) + Diphosphate  (cytosol)
   Genes: 0000000.0.peg.1008 [g231] or 0000000.0.peg.2092 [g232] or 0000000.0.peg.721 [g233] or 0000000.0.peg.754 [g234]

Genes: 0000000.0.peg.1008, 0000000.0.peg.2092, 0000000.0.peg.721, 0000000.0.peg.754

Subsystem: Fatty acid activation